L-leucine degradation I in Pseudomonas putida KT2440
Subsystem of RA7 (SystemsBioinformatics/pub-data), a genome-scale metabolic model of Pseudomonas putida KT2440. It holds 6 reactions and 12 genes.

1. hydroxymethylglutaryl-CoA lyase, EC 4.1.3.4
   (S)-3-hydroxy-3-methylglutaryl-CoA => acetoacetate + acetyl-CoA  (system)
   Genes: PP_3394 or PP_3540

2. methylglutaconyl-CoA hydratase;3-methylglutaconyl-CoA hydratase;methylglutaconyl-CoA hydratase, mitochondrial, EC 4.2.1.18
   (S)-3-hydroxy-3-methylglutaryl-CoA <=> 3-methylglutaconyl-CoA + H2O  (system)
   Genes: PP_4066

3. leucine transaminase;L-leucine:2-oxoglutarate aminotransferas;L-leucine:2-oxoglutarate aminotransferase;leucine aminotransferase, EC 2.6.1.6, 2.6.1.42
   2-oxoglutarate + L-leucine <=> 4-methyl-2-oxopentanoate + L-glutamate  (system)
   Genes: PP_1972 or PP_3590

4. 4-methyl-2-oxopentanoate dehydrogenase
   4-methyl-2-oxopentanoate + CoA + NAD+ => CO2 + isovaleryl-CoA + NADH  (system)
   Genes: PP_4187 or PP_4403 or PP_4404

5. isovaleryl-CoA:FAD oxidoreductase;isovaleryl-CoA dehydrogenase, EC 1.3.8.4
   ETF-Oxidized + isovaleryl-CoA + H+ => 3-methylcrotonyl-CoA + ETF-Reduced  (system)
   Genes: PP_4064 or PP_4780

6. 3-methylcrotonyl-CoA carboxylase, EC 6.4.1.4
   3-methylcrotonyl-CoA + ATP + hydrogencarbonate => ADP + H+ + phosphate + 3-methylglutaconyl-CoA  (system)
   Genes: PP_4065 or PP_4067